ecoli_k12_genome (kshitijtandon/fisabio-gapseq-workshop): PWY-8440
Organism: an organism or community that the file does not name
16 reactions and 9 genes.

reaction | equation | compartment | EC | gene rule | PMID
Adenosine:phosphate alpha-D-ribosyltransferase | Phosphate + Adenosine <-> Adenine + Ribose 1-phosphate | cytosol | 2.4.2.1 | NP_416902.1 or NP_417084.1 or NP_418801.1 | -
Deoxyadenosine:orthophosphate ribosyltransferase | Phosphate + Deoxyadenosine <-> Adenine + deoxyribose-1-phosphate | cytosol | 2.4.2.1 | NP_416902.1 or NP_417084.1 or NP_418801.1 | -
Deoxyguanosine:orthophosphate ribosyltransferase | Phosphate + Deoxyguanosine <-> Guanine + deoxyribose-1-phosphate | cytosol | 2.4.2.1 | NP_416902.1 or NP_417084.1 or NP_418799.1 or NP_418801.1 | -
guanosine:phosphate alpha-D-ribosyltransferase | Phosphate + Guanosine <-> Ribose 1-phosphate + Guanine | cytosol | 2.4.2.1 | NP_416902.1 or NP_417084.1 or NP_418801.1 | -
inosine:phosphate alpha-D-ribosyltransferase | Phosphate + Inosine <-> Ribose 1-phosphate + HYXN | cytosol | 2.4.2.1 | NP_416902.1 or NP_417084.1 or NP_418801.1 | -
Deoxyinosine:orthophosphate ribosyltransferase | Phosphate + Deoxyinosine <-> HYXN + deoxyribose-1-phosphate | cytosol | 2.4.2.1 | NP_416902.1 or NP_417084.1 or NP_418799.1 or NP_418801.1 | -
deoxyuridine:orthophosphate 2-deoxy-D-ribosyltransferase | Phosphate + Deoxyuridine <-> Uracil + deoxyribose-1-phosphate | cytosol | 2.4.2.1 | NP_416902.1 or NP_417084.1 or NP_418799.1 or NP_418801.1 | -
purine-nucleoside:phosphate ribosyltransferase | Phosphate + Nebularine <-> Ribose 1-phosphate + Purine | cytosol | 2.4.2.1 | NP_416902.1 or NP_417084.1 or NP_418801.1 | -
1,2-Ethanediol:NAD+ oxidoreductase | NAD + 1,2-Ethanediol <-> H+ + NADH + Glycolaldehyde | cytosol | 1.1.1.77 | NP_415757.1 or NP_416948.4 or NP_417279.2 or YP_026233.1 | -
Propane-1,2-diol:NAD+ oxidoreductase | NAD + 1,2-Propanediol <-> H+ + NADH + L-Lactaldehyde | cytosol | 1.1.1.77 | NP_415757.1 or NP_416948.4 or NP_417279.2 or YP_026233.1 | -
L-Fuculose-1-phosphate lactaldehyde-lyase | L-Fuculose1-phosphate <-> Glycerone-phosphate + L-Lactaldehyde | cytosol | 4.1.2.17 | NP_417218.1 | -
(S)-Propane-1,2-diol:NAD+ oxidoreductase | NAD + (2S)-propane-1,2-diol <-> H+ + NADH + L-Lactaldehyde | cytosol | 1.1.1.77 | NP_415757.1 or NP_416948.4 or NP_417279.2 or YP_026233.1 | -
N-Ribosylnicotinamide:orthophosphate ribosyltransferase | Phosphate + N-Ribosylnicotinamide -> H+ + Ribose 1-phosphate + Nicotinamide | cytosol | 2.4.2.1 | NP_416902.1 or NP_417084.1 or NP_418801.1 | -
Nicotinate D-ribonucleoside:orthophosphate ribosyltransferase | Phosphate + Nicotinate D-ribonucleoside -> H+ + Ribose 1-phosphate + Niacin | cytosol | 2.4.2.1 | NP_416902.1 or NP_417084.1 or NP_418801.1 | -
Xanthosine:orthophosphate ribosyltransferase | Phosphate + Xanthosine -> Ribose 1-phosphate + XAN | cytosol | 2.4.2.1 | NP_416902.1 or NP_417084.1 or NP_418801.1 | -
(R)-Propane-1,2-diol:NAD+ oxidoreductase | NAD + (R)-1,2-Propanediol <-> H+ + NADH + D-Lactaldehyde | cytosol | 1.1.1.77 | NP_415757.1 or NP_416948.4 or NP_417279.2 or YP_026233.1 | -